merged_model_2293 (alyamahmoud/coinfection_modeling): Reactions with no subsystem (part 3 of 13)
Organism: an organism or community that the file does not name
2374 reactions and 1336 genes.

377. 3-oxoacyl-[acyl-carrier-protein] synthase (n-C12:0) (etec_3OAS120)
   H+ + Malonyl-[acyl-carrier protein] + Decanoyl-ACP (n-C10:0ACP) → 3-Oxododecanoyl-[acyl-carrier protein] + Acyl carrier protein + CO2  (c etec)
   Genes: ETEC_1160 or ETEC_2459

378. 3-oxoacyl-[acyl-carrier-protein] reductase (n-C12:0) (etec_3OAR120)
   H+ + Nicotinamide adenine dinucleotide phosphate - reduced + 3-Oxododecanoyl-[acyl-carrier protein] ⇌ Nicotinamide adenine dinucleotide phosphate + (R)-3-Hydroxydodecanoyl-[acyl-carrier protein]  (c etec)
   Genes: ETEC_1158

379. 3-hydroxyacyl-[acyl-carrier-protein] dehydratase (n-C12:0) (etec_3HAD120)
   (R)-3-Hydroxydodecanoyl-[acyl-carrier protein] → H2O + Trans-Dodec-2-enoyl-[acyl-carrier protein]  (c etec)
   Genes: ETEC_0175 or ETEC_1024

380. Enoyl-[acyl-carrier-protein] reductase (NADH) (n-C12:0) (etec_EAR120x)
   H+ + Nicotinamide adenine dinucleotide - reduced + Trans-Dodec-2-enoyl-[acyl-carrier protein] → Nicotinamide adenine dinucleotide + Dodecanoyl-ACP (n-C12:0ACP)  (c etec)
   Genes: ETEC_1392

381. Acyl-(acyl carrier protein):phosphate acyltransferase (C12:0) (etec_ACPPAT120)
   H+ + Phosphate + Dodecanoyl-ACP (n-C12:0ACP) → Acyl carrier protein + Dodecanoly-phosphate (n-C12:0)  (c etec)
   Genes: ETEC_1159 and ETEC_1155

382. Acyl-[acyl-carrier-protein] synthetase  (n-C8:0) (etec_AACPS9)
   ATP + Acyl carrier protein + Octanoate (n-C8:0) → Diphosphate + AMP + Octanoyl-ACP (n-C8:0ACP)  (c etec)
   Genes: ETEC_3023 and ETEC_1159

383. 3-oxoacyl-[acyl-carrier-protein] synthase (n-C10:0) (etec_3OAS100)
   H+ + Octanoyl-ACP (n-C8:0ACP) + Malonyl-[acyl-carrier protein] → 3-Oxodecanoyl-[acyl-carrier protein] + Acyl carrier protein + CO2  (c etec)
   Genes: ETEC_2459 or ETEC_1160

384. 3-oxoacyl-[acyl-carrier-protein] reductase (n-C10:0) (etec_3OAR100)
   H+ + Nicotinamide adenine dinucleotide phosphate - reduced + 3-Oxodecanoyl-[acyl-carrier protein] ⇌ Nicotinamide adenine dinucleotide phosphate + (R)-3-Hydroxydecanoyl-[acyl-carrier protein]  (c etec)
   Genes: ETEC_1158

385. 3-hydroxyacyl-[acyl-carrier-protein] dehydratase (n-C10:0) (etec_3HAD100)
   (R)-3-Hydroxydecanoyl-[acyl-carrier protein] → H2O + Trans-Dec-2-enoyl-[acyl-carrier protein]  (c etec)
   Genes: ETEC_1024 or ETEC_0175

386. Enoyl-[acyl-carrier-protein] reductase (NADH) (n-C10:0) (etec_EAR100x)
   H+ + Nicotinamide adenine dinucleotide - reduced + Trans-Dec-2-enoyl-[acyl-carrier protein] → Nicotinamide adenine dinucleotide + Decanoyl-ACP (n-C10:0ACP)  (c etec)
   Genes: ETEC_1392

387. Fatty-acyl-ACP hydrolase (etec_FA100ACPHi)
   H2O + Decanoyl-ACP (n-C10:0ACP) → H+ + Acyl carrier protein + Decanoate (n-C10:0)  (c etec)
   Genes: ETEC_0457

388. Malonyl-CoA-ACP transacylase (etec_MCOATA)
   Malonyl CoA + Acyl carrier protein ⇌ Coenzyme A + Malonyl-[acyl-carrier protein]  (c etec)
   Genes: ETEC_1159 and ETEC_1157

389. 3-oxoacyl-[acyl-carrier-protein] synthase (n-C12:1) (etec_3OAS121)
   H+ + Malonyl-[acyl-carrier protein] + Cis-dec-3-enoyl-[acyl-carrier protein] (n-C10:1) → 3-oxo-cis-dodec-5-enoyl-[acyl-carrier protein] + Acyl carrier protein + CO2  (c etec)
   Genes: ETEC_2459

390. 3-oxoacyl-[acyl-carrier-protein] reductase (n-C12:1) (etec_3OAR121)
   H+ + Nicotinamide adenine dinucleotide phosphate - reduced + 3-oxo-cis-dodec-5-enoyl-[acyl-carrier protein] → Nicotinamide adenine dinucleotide phosphate + (R)-3-hydroxy-cis-dodec-5-enoyl-[acyl-carrier protein]  (c etec)
   Genes: ETEC_1158

391. 3-hydroxyacyl-[acyl-carrier-protein] dehydratase (n-C12:1) (etec_3HAD121)
   (R)-3-hydroxy-cis-dodec-5-enoyl-[acyl-carrier protein] → H2O + Trans-3-cis-5-dodecenoyl-[acyl-carrier protein]  (c etec)
   Genes: ETEC_0175 or ETEC_1024

392. Enoyl-[acyl-carrier-protein] reductase (NADH) (n-C12:1) (etec_EAR121x)
   H+ + Nicotinamide adenine dinucleotide - reduced + Trans-3-cis-5-dodecenoyl-[acyl-carrier protein] → Nicotinamide adenine dinucleotide + Cis-dodec-5-enoyl-[acyl-carrier protein] (n-C12:1)  (c etec)
   Genes: ETEC_1392

393. 3-oxoacyl-[acyl-carrier-protein] synthase (n-C14:1) (etec_3OAS141)
   H+ + Malonyl-[acyl-carrier protein] + Cis-dodec-5-enoyl-[acyl-carrier protein] (n-C12:1) → 3-oxo-cis-myristol-7-eoyl-[acyl-carrier protein] + Acyl carrier protein + CO2  (c etec)
   Genes: ETEC_2459

394. 3-oxoacyl-[acyl-carrier-protein] reductase (n-C14:1) (etec_3OAR141)
   H+ + Nicotinamide adenine dinucleotide phosphate - reduced + 3-oxo-cis-myristol-7-eoyl-[acyl-carrier protein] → Nicotinamide adenine dinucleotide phosphate + (R)-3-hydroxy-cis-myristol-7-eoyl-[acyl-carrier protein]  (c etec)
   Genes: ETEC_1158

395. 3-hydroxyacyl-[acyl-carrier-protein] dehydratase (n-C14:1) (etec_3HAD141)
   (R)-3-hydroxy-cis-myristol-7-eoyl-[acyl-carrier protein] → H2O + Trans-3-cis-7-myristoleoyl-[acyl-carrier protein]  (c etec)
   Genes: ETEC_1024 or ETEC_0175

396. Enoyl-[acyl-carrier-protein] reductase (NADH) (n-C14:1) (etec_EAR141x)
   H+ + Nicotinamide adenine dinucleotide - reduced + Trans-3-cis-7-myristoleoyl-[acyl-carrier protein] → Nicotinamide adenine dinucleotide + Cis-tetradec-7-enoyl-[acyl-carrier protein] (n-C14:1)  (c etec)
   Genes: ETEC_1392

397. Acyl-(acyl carrier protein):phosphate acyltransferase (C14:1) (etec_ACPPAT141)
   H+ + Phosphate + Cis-tetradec-7-enoyl-[acyl-carrier protein] (n-C14:1) → Acyl carrier protein + Tetradecanoyl-phosphate (n-C14:1)  (c etec)
   Genes: ETEC_1159 and ETEC_1155

398. UDP-N-acetylglucosamine acyltransferase (etec_UAGAAT)
   (R)-3-Hydroxytetradecanoyl-[acyl-carrier protein] + UDP-N-acetyl-D-glucosamine ⇌ Acyl carrier protein + UDP-3-O-(3-hydroxytetradecanoyl)-N-acetylglucosamine  (c etec)
   Genes: ETEC_1159 and ETEC_0176

399. UDP-3-O-acetylglucosamine deacetylase (etec_UHGADA)
   H2O + UDP-3-O-(3-hydroxytetradecanoyl)-N-acetylglucosamine → Acetate + UDP-3-O-(3-hydroxytetradecanoyl)-D-glucosamine  (c etec)
   Genes: ETEC_0094

400. UDP-3-O-(3-hydroxymyristoyl)glucosamine acyltransferase (etec_U23GAAT)
   (R)-3-Hydroxytetradecanoyl-[acyl-carrier protein] + UDP-3-O-(3-hydroxytetradecanoyl)-D-glucosamine → H+ + Acyl carrier protein + UDP-2,3-bis(3-hydroxytetradecanoyl)glucosamine  (c etec)
   Genes: ETEC_0174

401. Lipid A disaccaride synthase (etec_LPADSS)
   UDP-2,3-bis(3-hydroxytetradecanoyl)glucosamine + 2,3-Bis(3-hydroxytetradecanoyl)-beta-D-glucosaminyl 1-phosphate → H+ + UDP + Lipid A Disaccharide  (c etec)
   Genes: ETEC_0177

402. Tetraacyldisaccharide 4'kinase (etec_TDSK)
   ATP + Lipid A Disaccharide → H+ + ADP + 2,3,2'3'-Tetrakis(beta-hydroxymyristoyl)-D-glucosaminyl-1,6-beta-D-glucosamine 1,4'-bisphosphate  (c etec)
   Genes: ETEC_0983

403. 3-deoxy-D-manno-octulosonic acid transferase (etec_MOAT)
   CMP-3-deoxy-D-manno-octulosonate + 2,3,2'3'-Tetrakis(beta-hydroxymyristoyl)-D-glucosaminyl-1,6-beta-D-glucosamine 1,4'-bisphosphate → H+ + CMP + KDO-lipid IV(A)  (c etec)
   Genes: ETEC_3874

404. 3-deoxy-D-manno-octulosonic acid transferase (etec_MOAT2)
   CMP-3-deoxy-D-manno-octulosonate + KDO-lipid IV(A) → H+ + CMP + KDO(2)-lipid IV(A)  (c etec)
   Genes: ETEC_3874

405. Endotoxin Synthesis (lauroyl transferase) (etec_EDTXS1)
   Dodecanoyl-ACP (n-C12:0ACP) + KDO(2)-lipid IV(A) → Acyl carrier protein + KDO(2)-lipid IV(A) with laurate  (c etec)
   Genes: ETEC_1118

406. Endotoxin Synthesis (myristoyl transferase) (etec_EDTXS2)
   Myristoyl-ACP (n-C14:0ACP) + KDO(2)-lipid IV(A) with laurate → Acyl carrier protein + KDO(2)-lipid (A)  (c etec)
   Genes: ETEC_1888

407. Heptosyltransferase I (LPS core synthesis) (etec_HEPT1)
   ADP-L-glycero-D-manno-heptose + KDO(2)-lipid (A) → H+ + ADP + Heptosyl-kdo2-lipidA  (c etec)
   Genes: ETEC_3864

408. Heptosyltransferase II (LPS core synthesis) (etec_HEPT2)
   ADP-L-glycero-D-manno-heptose + Heptosyl-kdo2-lipidA → H+ + ADP + Heptosyl-heptosyl-kdo2-lipidA  (c etec)
   Genes: ETEC_3863

409. LPS heptose kinase I (LPS core synthesis) (etec_HEPK1)
   ATP + Heptosyl-heptosyl-kdo2-lipidA → H+ + ADP + Phospho-heptosyl-heptosyl-kdo2-lipidA  (c etec)
   Genes: ETEC_3871

410. Heptosyltransferase III (LPS core synthesis) (etec_HEPT3)
   ADP-L-glycero-D-manno-heptose + Phospho-heptosyl-heptosyl-kdo2-lipidA → H+ + ADP + Heptosyl-phospho-heptosyl-heptosyl-kdo2-lipidA  (c etec)
   Genes: ETEC_3873

411. LPS heptose kinase II  LPS core synthesis (etec_HEPKA2)
   ATP + Heptosyl-phospho-heptosyl-heptosyl-kdo2-lipidA → H+ + ADP + R1 inner core oligosaccharide lipid A E coli  (c etec)
   Genes: ETEC_3868

412. LPS heptose kinase II (LPS core synthesis) (etec_HEPK2)
   ATP + Heptosyl-phospho-heptosyl-heptosyl-kdo2-lipidA → H+ + ADP + Phospho-heptosyl-phospho-heptosyl-heptosyl-kdo2-lipidA  (c etec)
   Genes: ETEC_3868

413. Lipid A transport via ABC system (periplasm) (etec_LIPAabcpp)
   ATP [c etec] + H2O [c etec] + KDO(2)-lipid (A) [c etec] → H+ [c etec] + Phosphate [c etec] + ADP [c etec] + KDO(2)-lipid (A) [p etec]
   Genes: ETEC_0982

414. Lipid A transport via ABC system (periplasm to extracellular) (etec_LIPAabctex)
   ATP [c etec] + H2O [c etec] + KDO(2)-lipid (A) [p etec] → KDO(2)-lipid (A) [extracellular space] + H+ [c etec] + Phosphate [c etec] + ADP [c etec]
   Genes: ETEC_3465 and ETEC_3466 and ETEC_3464 and ETEC_4607 and ETEC_4608

415. Lipid A:hexadecanoate transferase (n-C16:0) (extracellular membrane) (etec_LIPAHTex)
   H+ + Hexadecanoate (n-C16:0) + KDO(2)-lipid (A) → H2O + hepta-acylated KDO(2)-lipid (A)  (extracellular space)
   Genes: ETEC_0651

416. Phosphoethanolamine transferase (c-C16:1) (etec_PETNT161pp)
   Phosphatidylethanolamine (dihexadec-9enoyl, n-C16:1) + KDO(2)-lipid (A) → 1,2-Diacyl-sn-glycerol (dihexadec-9-enoyl, n-C16:1) + Phosphoethanolamine KDO(2)-lipid (A)  (p etec)
   Genes: ETEC_3790

417. 1,2 diacylglycerol transport via flipping (periplasm to cytoplasm, n-C16:1) (etec_12DGR161tipp)
   1,2-Diacyl-sn-glycerol (dihexadec-9-enoyl, n-C16:1) [p etec] → 1,2-Diacyl-sn-glycerol (dihexadec-9-enoyl, n-C16:1) [c etec]

418. Diacylglycerol kinase (n-C16:1) (etec_DAGK161)
   ATP + 1,2-Diacyl-sn-glycerol (dihexadec-9-enoyl, n-C16:1) → H+ + ADP + 1,2-dihexadec-9-enoyl-sn-glycerol 3-phosphate  (c etec)
   Genes: ETEC_4297

419. CDP-diacylglycerol synthetase (n-C16:1) (etec_DASYN161)
   H+ + CTP + 1,2-dihexadec-9-enoyl-sn-glycerol 3-phosphate → Diphosphate + CDP-1,2-dihexadec-9-enoylglycerol  (c etec)
   Genes: ETEC_0170

420. CDP-Diacylglycerol pyrophostatase (n-C16:1) (etec_CDAPPA161)
   H2O + CDP-1,2-dihexadec-9-enoylglycerol → 2 H+ + 1,2-dihexadec-9-enoyl-sn-glycerol 3-phosphate + CMP  (c etec)
   Genes: ETEC_4187

421. Phosphatidate transport via ABC system (n-C16:1, periplasm) (etec_PA161abcpp)
   ATP [c etec] + H2O [c etec] + 1,2-dihexadec-9-enoyl-sn-glycerol 3-phosphate [c etec] → H+ [c etec] + Phosphate [c etec] + ADP [c etec] + 1,2-dihexadec-9-enoyl-sn-glycerol 3-phosphate [p etec]
   Genes: ETEC_0982

422. Phosphatidate phosphatase (periplasmic, n-C16:1) (etec_PAPA161pp)
   H2O + 1,2-dihexadec-9-enoyl-sn-glycerol 3-phosphate → 1,2-Diacyl-sn-glycerol (dihexadec-9-enoyl, n-C16:1) + Phosphate  (p etec)
   Genes: ETEC_1382

423. Phospholipase A1 (phosphatidate, n-C16:1) (periplasm) (etec_PLIPA1A161pp)
   H2O + 1,2-dihexadec-9-enoyl-sn-glycerol 3-phosphate → 2-hexadec-9-enoyl-sn-glycerol 3-phosphate + Hexadecenoate (n-C16:1)  (p etec)
   Genes: ETEC_4099

424. 2-Acyl-sn-glycero-3-phosphatidate (n-C16:1) transporter via facilitated diffusion (periplasm) (etec_2AGPA161tipp)
   2-hexadec-9-enoyl-sn-glycerol 3-phosphate [p etec] → 2-hexadec-9-enoyl-sn-glycerol 3-phosphate [c etec]
   Genes: ETEC_3022

425. Lysophospholipase L2 (2-acylglycerophosphotidate, n-C16:1) (etec_LPLIPAL2A161)
   H2O + 2-hexadec-9-enoyl-sn-glycerol 3-phosphate → 2 H+ + Hexadecenoate (n-C16:1) + Glycerol 3-phosphate  (c etec)
   Genes: ETEC_4102

426. Acyl-phosphate:glycerol-3-phosphate acyltransferase (C12:0) (etec_APG3PAT120)
   Dodecanoly-phosphate (n-C12:0) + Glycerol 3-phosphate → H+ + Phosphate + 1-dodecanoyl-sn-glycerol 3-phosphate  (c etec)
   Genes: ETEC_3330

427. 1-tetradecanoyl-sn-glycerol 3-phosphate O-acyltransferase (n-C12:0) (etec_AGPAT120)
   Dodecanoyl-ACP (n-C12:0ACP) + 1-dodecanoyl-sn-glycerol 3-phosphate → Acyl carrier protein + 1,2-didodecanoyl-sn-glycerol 3-phosphate  (c etec)
   Genes: ETEC_3289

428. CDP-diacylglycerol synthetase (n-C12:0) (etec_DASYN120)
   H+ + CTP + 1,2-didodecanoyl-sn-glycerol 3-phosphate → Diphosphate + CDP-1,2-didodecanoylglycerol  (c etec)
   Genes: ETEC_0170

429. CDP-Diacylglycerol pyrophostatase (n-C12:0) (etec_CDAPPA120)
   H2O + CDP-1,2-didodecanoylglycerol → 2 H+ + 1,2-didodecanoyl-sn-glycerol 3-phosphate + CMP  (c etec)
   Genes: ETEC_4187

430. Phosphatidate transport via ABC system (n-C12:0, periplasm) (etec_PA120abcpp)
   ATP [c etec] + H2O [c etec] + 1,2-didodecanoyl-sn-glycerol 3-phosphate [c etec] → H+ [c etec] + Phosphate [c etec] + ADP [c etec] + 1,2-didodecanoyl-sn-glycerol 3-phosphate [p etec]
   Genes: ETEC_0982

431. Phosphatidate phosphatase (periplasmic, n-C12:0) (etec_PAPA120pp)
   H2O + 1,2-didodecanoyl-sn-glycerol 3-phosphate → 1,2-Diacyl-sn-glycerol (didodecanoyl, n-C12:0) + Phosphate  (p etec)
   Genes: ETEC_1382

432. 1,2 diacylglycerol transport via flipping (periplasm to cytoplasm, n-C12:0) (etec_12DGR120tipp)
   1,2-Diacyl-sn-glycerol (didodecanoyl, n-C12:0) [p etec] → 1,2-Diacyl-sn-glycerol (didodecanoyl, n-C12:0) [c etec]

433. Diacylglycerol kinase (n-C12:0) (etec_DAGK120)
   ATP + 1,2-Diacyl-sn-glycerol (didodecanoyl, n-C12:0) → H+ + ADP + 1,2-didodecanoyl-sn-glycerol 3-phosphate  (c etec)
   Genes: ETEC_4297

434. Phosphatidate phosphatase (n-C12:0) (etec_PAPA120)
   H2O + 1,2-didodecanoyl-sn-glycerol 3-phosphate → Phosphate + 1,2-Diacyl-sn-glycerol (didodecanoyl, n-C12:0)  (c etec)
   Genes: ETEC_1382

435. Phospholipase A1 (phosphatidate, n-C12:0) (periplasm) (etec_PLIPA1A120pp)
   H2O + 1,2-didodecanoyl-sn-glycerol 3-phosphate → 2-dodecanoyl-sn-glycerol 3-phosphate + Dodecanoate (n-C12:0)  (p etec)
   Genes: ETEC_4099

436. 2-Acyl-sn-glycero-3-phosphatidate (n-C12:0) transporter via facilitated diffusion (periplasm) (etec_2AGPA120tipp)
   2-dodecanoyl-sn-glycerol 3-phosphate [p etec] → 2-dodecanoyl-sn-glycerol 3-phosphate [c etec]
   Genes: ETEC_3022

437. Lysophospholipase L2 (2-acylglycerophosphotidate, n-C12:0) (etec_LPLIPAL2A120)
   H2O + 2-dodecanoyl-sn-glycerol 3-phosphate → 2 H+ + Dodecanoate (n-C12:0) + Glycerol 3-phosphate  (c etec)
   Genes: ETEC_4102

438. 2-acyl-glycerophospho-ethanolamine acyltransferase (n-C12:0) (etec_2AGPEAT120)
   ATP + 2-Acyl-sn-glycero-3-phosphoethanolamine (n-C12:0) + Dodecanoate (n-C12:0) → Diphosphate + AMP + Phosphatidylethanolamine (didodecanoyl, n-C12:0)  (c etec)
   Genes: ETEC_3023

439. Phosphatidylethanolamine transport via ABC system (n-C12:0, periplasm) (etec_PE120abcpp)
   ATP [c etec] + H2O [c etec] + Phosphatidylethanolamine (didodecanoyl, n-C12:0) [c etec] → H+ [c etec] + Phosphate [c etec] + ADP [c etec] + Phosphatidylethanolamine (didodecanoyl, n-C12:0) [p etec]
   Genes: ETEC_0982

440. Phospholipase A1 (phosphatidylethanolamine, n-C12:0) (periplasm) (etec_PLIPA1E120pp)
   H2O + Phosphatidylethanolamine (didodecanoyl, n-C12:0) → H+ + 2-Acyl-sn-glycero-3-phosphoethanolamine (n-C12:0) + Dodecanoate (n-C12:0)  (p etec)
   Genes: ETEC_4099

441. 2-Acyl-sn-glycero-3-phosphoethanolamine (n-C12:0) transporter via facilitated diffusion (periplasm) (etec_2AGPE120tipp)
   2-Acyl-sn-glycero-3-phosphoethanolamine (n-C12:0) [p etec] → 2-Acyl-sn-glycero-3-phosphoethanolamine (n-C12:0) [c etec]
   Genes: ETEC_3022

442. Lysophospholipase L2 (acyltransferase, 2-acyl-glycerophosphoethanolamine, n-C12:0) (etec_LPLIPAL2ATE120)
   2-Acyl-sn-glycero-3-phosphoethanolamine (n-C12:0) + Phosphatidylglycerol (didodecanoyl, n-C12:0) → Sn-Glycero-3-phosphoethanolamine + Acyl phosphatidylglycerol (n-C12:0)  (c etec)
   Genes: ETEC_4102

443. Glycerophosphodiester phosphodiesterase (Glycerophosphoethanolamine) (etec_GPDDA2)
   H2O + Sn-Glycero-3-phosphoethanolamine → H+ + Glycerol 3-phosphate + Ethanolamine  (c etec)
   Genes: ETEC_3695

444. Ethanolamine ammonia-lyase (etec_ETHAAL)
   Ethanolamine → Ammonium + Acetaldehyde  (c etec)
   Genes: ETEC_2553 and ETEC_2554

445. Acyl-phosphate:glycerol-3-phosphate acyltransferase (C14:0) (etec_APG3PAT140)
   Tetradecanoyl-phosphate (n-C14:0) + Glycerol 3-phosphate → H+ + Phosphate + 1-tetradecanoyl-sn-glycerol 3-phosphate  (c etec)
   Genes: ETEC_3330

446. 1-tetradecanoyl-sn-glycerol 3-phosphate O-acyltransferase (n-C14:0) (etec_AGPAT140)
   Myristoyl-ACP (n-C14:0ACP) + 1-tetradecanoyl-sn-glycerol 3-phosphate → Acyl carrier protein + 1,2-ditetradecanoyl-sn-glycerol 3-phosphate  (c etec)
   Genes: ETEC_3289

447. CDP-diacylglycerol synthetase (n-C14:0) (etec_DASYN140)
   H+ + CTP + 1,2-ditetradecanoyl-sn-glycerol 3-phosphate → Diphosphate + CDP-1,2-ditetradecanoylglycerol  (c etec)
   Genes: ETEC_0170

448. CDP-Diacylglycerol pyrophostatase (n-C14:0) (etec_CDAPPA140)
   H2O + CDP-1,2-ditetradecanoylglycerol → 2 H+ + 1,2-ditetradecanoyl-sn-glycerol 3-phosphate + CMP  (c etec)
   Genes: ETEC_4187

449. Phosphatidate transport via ABC system (n-C14:0, periplasm) (etec_PA140abcpp)
   ATP [c etec] + H2O [c etec] + 1,2-ditetradecanoyl-sn-glycerol 3-phosphate [c etec] → H+ [c etec] + Phosphate [c etec] + ADP [c etec] + 1,2-ditetradecanoyl-sn-glycerol 3-phosphate [p etec]
   Genes: ETEC_0982

450. Phosphatidate phosphatase (periplasmic, n-C14:0) (etec_PAPA140pp)
   H2O + 1,2-ditetradecanoyl-sn-glycerol 3-phosphate → 1,2-Diacyl-sn-glycerol (ditetradecanoyl, n-C14:0) + Phosphate  (p etec)
   Genes: ETEC_1382

451. 1,2 diacylglycerol transport via flipping (periplasm to cytoplasm, n-C14:0) (etec_12DGR140tipp)
   1,2-Diacyl-sn-glycerol (ditetradecanoyl, n-C14:0) [p etec] → 1,2-Diacyl-sn-glycerol (ditetradecanoyl, n-C14:0) [c etec]

452. Diacylglycerol kinase (n-C14:0) (etec_DAGK140)
   ATP + 1,2-Diacyl-sn-glycerol (ditetradecanoyl, n-C14:0) → H+ + ADP + 1,2-ditetradecanoyl-sn-glycerol 3-phosphate  (c etec)
   Genes: ETEC_4297

453. Phosphatidate phosphatase (n-C14:0) (etec_PAPA140)
   H2O + 1,2-ditetradecanoyl-sn-glycerol 3-phosphate → Phosphate + 1,2-Diacyl-sn-glycerol (ditetradecanoyl, n-C14:0)  (c etec)
   Genes: ETEC_1382

454. Phospholipase A1 (phosphatidate, n-C14:0) (periplasm) (etec_PLIPA1A140pp)
   H2O + 1,2-ditetradecanoyl-sn-glycerol 3-phosphate → 2-tetradecanoyl-sn-glycerol 3-phosphate + Tetradecanoate (n-C14:0)  (p etec)
   Genes: ETEC_4099

455. 2-Acyl-sn-glycero-3-phosphatidate (n-C14:0) transporter via facilitated diffusion (periplasm) (etec_2AGPA140tipp)
   2-tetradecanoyl-sn-glycerol 3-phosphate [p etec] → 2-tetradecanoyl-sn-glycerol 3-phosphate [c etec]
   Genes: ETEC_3022

456. Lysophospholipase L2 (2-acylglycerophosphotidate, n-C14:0) (etec_LPLIPAL2A140)
   H2O + 2-tetradecanoyl-sn-glycerol 3-phosphate → 2 H+ + Tetradecanoate (n-C14:0) + Glycerol 3-phosphate  (c etec)
   Genes: ETEC_4102

457. Acyl-phosphate:glycerol-3-phosphate acyltransferase (C14:1) (etec_APG3PAT141)
   Tetradecanoyl-phosphate (n-C14:1) + Glycerol 3-phosphate → H+ + Phosphate + 1-tetradec-7-enoyl-sn-glycerol 3-phosphate  (c etec)
   Genes: ETEC_3330

458. 1-tetradec-7-enoyl-sn-glycerol 3-phosphate O-acyltransferase (n-C14:1) (etec_AGPAT141)
   Cis-tetradec-7-enoyl-[acyl-carrier protein] (n-C14:1) + 1-tetradec-7-enoyl-sn-glycerol 3-phosphate → Acyl carrier protein + 1,2-ditetradec-7-enoyl-sn-glycerol 3-phosphate  (c etec)
   Genes: ETEC_3289

459. CDP-diacylglycerol synthetase (n-C14:1) (etec_DASYN141)
   H+ + CTP + 1,2-ditetradec-7-enoyl-sn-glycerol 3-phosphate → Diphosphate + CDP-1,2-ditetradec-7-enoylglycerol  (c etec)
   Genes: ETEC_0170

460. CDP-Diacylglycerol pyrophostatase (n-C14:1) (etec_CDAPPA141)
   H2O + CDP-1,2-ditetradec-7-enoylglycerol → 2 H+ + 1,2-ditetradec-7-enoyl-sn-glycerol 3-phosphate + CMP  (c etec)
   Genes: ETEC_4187

461. Phosphatidate transport via ABC system (n-C14:1, periplasm) (etec_PA141abcpp)
   ATP [c etec] + H2O [c etec] + 1,2-ditetradec-7-enoyl-sn-glycerol 3-phosphate [c etec] → H+ [c etec] + Phosphate [c etec] + ADP [c etec] + 1,2-ditetradec-7-enoyl-sn-glycerol 3-phosphate [p etec]
   Genes: ETEC_0982

462. Phosphatidate phosphatase (periplasmic, n-C14:1) (etec_PAPA141pp)
   H2O + 1,2-ditetradec-7-enoyl-sn-glycerol 3-phosphate → 1,2-Diacyl-sn-glycerol (ditetradec-7-enoyl, n-C14:1) + Phosphate  (p etec)
   Genes: ETEC_1382

463. 1,2 diacylglycerol transport via flipping (periplasm to cytoplasm, n-C14:1) (etec_12DGR141tipp)
   1,2-Diacyl-sn-glycerol (ditetradec-7-enoyl, n-C14:1) [p etec] → 1,2-Diacyl-sn-glycerol (ditetradec-7-enoyl, n-C14:1) [c etec]

464. Diacylglycerol kinase (n-C14:1) (etec_DAGK141)
   ATP + 1,2-Diacyl-sn-glycerol (ditetradec-7-enoyl, n-C14:1) → H+ + ADP + 1,2-ditetradec-7-enoyl-sn-glycerol 3-phosphate  (c etec)
   Genes: ETEC_4297

465. Phosphatidate phosphatase (n-C14:1) (etec_PAPA141)
   H2O + 1,2-ditetradec-7-enoyl-sn-glycerol 3-phosphate → Phosphate + 1,2-Diacyl-sn-glycerol (ditetradec-7-enoyl, n-C14:1)  (c etec)
   Genes: ETEC_1382

466. Phospholipase A1 (phosphatidate, n-C14:1) (periplasm) (etec_PLIPA1A141pp)
   H2O + 1,2-ditetradec-7-enoyl-sn-glycerol 3-phosphate → 2-tetradec-7-enoyl-sn-glycerol 3-phosphate + Tetradecenoate (n-C14:1)  (p etec)
   Genes: ETEC_4099

467. 2-Acyl-sn-glycero-3-phosphatidate (n-C14:1) transporter via facilitated diffusion (periplasm) (etec_2AGPA141tipp)
   2-tetradec-7-enoyl-sn-glycerol 3-phosphate [p etec] → 2-tetradec-7-enoyl-sn-glycerol 3-phosphate [c etec]
   Genes: ETEC_3022

468. Lysophospholipase L2 (2-acylglycerophosphotidate, n-C14:1) (etec_LPLIPAL2A141)
   H2O + 2-tetradec-7-enoyl-sn-glycerol 3-phosphate → 2 H+ + Tetradecenoate (n-C14:1) + Glycerol 3-phosphate  (c etec)
   Genes: ETEC_4102

469. Acyl-phosphate:glycerol-3-phosphate acyltransferase (C16:0) (etec_APG3PAT160)
   Hexadecanoyl-phosphate (n-C16:0) + Glycerol 3-phosphate → H+ + Phosphate + 1-hexadecanoyl-sn-glycerol 3-phosphate  (c etec)
   Genes: ETEC_3330

470. 1-hexadecanoyl-sn-glycerol 3-phosphate O-acyltransferase (n-C16:0) (etec_AGPAT160)
   Palmitoyl-ACP (n-C16:0ACP) + 1-hexadecanoyl-sn-glycerol 3-phosphate → Acyl carrier protein + 1,2-dihexadecanoyl-sn-glycerol 3-phosphate  (c etec)
   Genes: ETEC_3289

471. CDP-diacylglycerol synthetase (n-C16:0) (etec_DASYN160)
   H+ + CTP + 1,2-dihexadecanoyl-sn-glycerol 3-phosphate → Diphosphate + CDP-1,2-dihexadecanoylglycerol  (c etec)
   Genes: ETEC_0170

472. CDP-Diacylglycerol pyrophostatase (n-C16:0) (etec_CDAPPA160)
   H2O + CDP-1,2-dihexadecanoylglycerol → 2 H+ + 1,2-dihexadecanoyl-sn-glycerol 3-phosphate + CMP  (c etec)
   Genes: ETEC_4187

473. Phosphatidate transport via ABC system (n-C16:0, periplasm) (etec_PA160abcpp)
   ATP [c etec] + H2O [c etec] + 1,2-dihexadecanoyl-sn-glycerol 3-phosphate [c etec] → H+ [c etec] + Phosphate [c etec] + ADP [c etec] + 1,2-dihexadecanoyl-sn-glycerol 3-phosphate [p etec]
   Genes: ETEC_0982

474. Phosphatidate phosphatase (periplasmic, n-C16:0) (etec_PAPA160pp)
   H2O + 1,2-dihexadecanoyl-sn-glycerol 3-phosphate → 1,2-Diacyl-sn-glycerol (dihexadecanoyl, n-C16:0) + Phosphate  (p etec)
   Genes: ETEC_1382

475. 1,2 diacylglycerol transport via flipping (periplasm to cytoplasm, n-C16:0) (etec_12DGR160tipp)
   1,2-Diacyl-sn-glycerol (dihexadecanoyl, n-C16:0) [p etec] → 1,2-Diacyl-sn-glycerol (dihexadecanoyl, n-C16:0) [c etec]

476. Diacylglycerol kinase (n-C16:0) (etec_DAGK160)
   ATP + 1,2-Diacyl-sn-glycerol (dihexadecanoyl, n-C16:0) → H+ + ADP + 1,2-dihexadecanoyl-sn-glycerol 3-phosphate  (c etec)
   Genes: ETEC_4297

477. Phosphatidate phosphatase (n-C16:0) (etec_PAPA160)
   H2O + 1,2-dihexadecanoyl-sn-glycerol 3-phosphate → Phosphate + 1,2-Diacyl-sn-glycerol (dihexadecanoyl, n-C16:0)  (c etec)
   Genes: ETEC_1382

478. Phospholipase A1 (phosphatidate, n-C16:0) (periplasm) (etec_PLIPA1A160pp)
   H2O + 1,2-dihexadecanoyl-sn-glycerol 3-phosphate → 2-hexadecanoyl-sn-glycerol 3-phosphate + Hexadecanoate (n-C16:0)  (p etec)
   Genes: ETEC_4099

479. 2-Acyl-sn-glycero-3-phosphatidate (n-C16:0) transporter via facilitated diffusion (periplasm) (etec_2AGPA160tipp)
   2-hexadecanoyl-sn-glycerol 3-phosphate [p etec] → 2-hexadecanoyl-sn-glycerol 3-phosphate [c etec]
   Genes: ETEC_3022

480. Lysophospholipase L2 (2-acylglycerophosphotidate, n-C16:0) (etec_LPLIPAL2A160)
   H2O + 2-hexadecanoyl-sn-glycerol 3-phosphate → 2 H+ + Hexadecanoate (n-C16:0) + Glycerol 3-phosphate  (c etec)
   Genes: ETEC_4102

481. Acyl-phosphate:glycerol-3-phosphate acyltransferase (C16:1) (etec_APG3PAT161)
   Hexadecanoyl-phosphate (n-C16:1) + Glycerol 3-phosphate → H+ + Phosphate + 1-hexadec-9-enoyl-sn-glycerol 3-phosphate  (c etec)
   Genes: ETEC_3330

482. 1-hexadec-7-enoyl-sn-glycerol 3-phosphate O-acyltransferase (n-C16:1) (etec_AGPAT161)
   Cis-hexadec-9-enoyl-[acyl-carrier protein] (n-C16:1) + 1-hexadec-9-enoyl-sn-glycerol 3-phosphate → Acyl carrier protein + 1,2-dihexadec-9-enoyl-sn-glycerol 3-phosphate  (c etec)
   Genes: ETEC_3289

483. Phosphatidate phosphatase (n-C16:1) (etec_PAPA161)
   H2O + 1,2-dihexadec-9-enoyl-sn-glycerol 3-phosphate → Phosphate + 1,2-Diacyl-sn-glycerol (dihexadec-9-enoyl, n-C16:1)  (c etec)
   Genes: ETEC_1382

484. Acyl-phosphate:glycerol-3-phosphate acyltransferase (C18:0) (etec_APG3PAT180)
   Octadecanoyl-phosphate (n-C18:0) + Glycerol 3-phosphate → H+ + Phosphate + 1-octadecanoyl-sn-glycerol 3-phosphate  (c etec)
   Genes: ETEC_3330

485. Acyl-phosphate:glycerol-3-phosphate acyltransferase (C18:1) (etec_APG3PAT181)
   Octadecanoyl-phosphate (n-C18:1) + Glycerol 3-phosphate → H+ + Phosphate + 1-octadec-11-enoyl-sn-glycerol 3-phosphate  (c etec)
   Genes: ETEC_3330

486. Glycerol-3-phosphate acyltransferase (C12:0) (etec_G3PAT120)
   Dodecanoyl-ACP (n-C12:0ACP) + Glycerol 3-phosphate → Acyl carrier protein + 1-dodecanoyl-sn-glycerol 3-phosphate  (c etec)
   Genes: ETEC_1159 and ETEC_4296

487. Glycerol-3-phosphate acyltransferase (C14:0) (etec_G3PAT140)
   Myristoyl-ACP (n-C14:0ACP) + Glycerol 3-phosphate → Acyl carrier protein + 1-tetradecanoyl-sn-glycerol 3-phosphate  (c etec)
   Genes: ETEC_1159 and ETEC_4296

488. Glycerol-3-phosphate acyltransferase (C14:1) (etec_G3PAT141)
   Cis-tetradec-7-enoyl-[acyl-carrier protein] (n-C14:1) + Glycerol 3-phosphate → Acyl carrier protein + 1-tetradec-7-enoyl-sn-glycerol 3-phosphate  (c etec)
   Genes: ETEC_1159 and ETEC_4296

489. Glycerol-3-phosphate acyltransferase (C16:0) (etec_G3PAT160)
   Palmitoyl-ACP (n-C16:0ACP) + Glycerol 3-phosphate → Acyl carrier protein + 1-hexadecanoyl-sn-glycerol 3-phosphate  (c etec)
   Genes: ETEC_1159 and ETEC_4296

490. Glycerol-3-phosphate acyltransferase (C16:1) (etec_G3PAT161)
   Cis-hexadec-9-enoyl-[acyl-carrier protein] (n-C16:1) + Glycerol 3-phosphate → Acyl carrier protein + 1-hexadec-9-enoyl-sn-glycerol 3-phosphate  (c etec)
   Genes: ETEC_1159 and ETEC_4296

491. Glycerol-3-phosphate acyltransferase (C18:0) (etec_G3PAT180)
   Octadecanoyl-ACP (n-C18:0ACP) + Glycerol 3-phosphate → Acyl carrier protein + 1-octadecanoyl-sn-glycerol 3-phosphate  (c etec)
   Genes: ETEC_1159 and ETEC_4296

492. Glycerol-3-phosphate acyltransferase (C18:1) (etec_G3PAT181)
   Cis-octadec-11-enoyl-[acyl-carrier protein] (n-C18:1) + Glycerol 3-phosphate → Acyl carrier protein + 1-octadec-11-enoyl-sn-glycerol 3-phosphate  (c etec)
   Genes: ETEC_1159 and ETEC_4296

493. Glycerol-3-phosphate dehydrogenase (ubiquinone-8) (etec_G3PD5)
   Glycerol 3-phosphate + Ubiquinone-8 → Ubiquinol-8 + Dihydroxyacetone phosphate  (c etec)
   Genes: (ETEC_2374 and ETEC_2375 and ETEC_2376) or ETEC_3675

494. Glycerol-3-phosphate dehydrogenase (demethylmenaquinone-8) (etec_G3PD7)
   Glycerol 3-phosphate + 2-Demethylmenaquinone 8 → 2-Demethylmenaquinol 8 + Dihydroxyacetone phosphate  (c etec)
   Genes: ETEC_2374 and ETEC_2375 and ETEC_2376

495. Dimethyl sulfoxide reductase (Demethylmenaquinol 8) (etec_DMSOR2)
   2-Demethylmenaquinol 8 + Dimethyl sulfoxide → H2O + Dimethyl sulfide + 2-Demethylmenaquinone 8  (c etec)
   Genes: ETEC_0962 and ETEC_0963 and ETEC_0964

496. Glycolate oxidase (etec_GLYCTO4)
   2-Demethylmenaquinone 8 + Glycolate → 2-Demethylmenaquinol 8 + Glyoxylate  (c etec)
   Genes: ETEC_3247 and ETEC_3245 and ETEC_3246

497. Dimethyl sulfoxide reductase (Demethylmenaquinol 8) (periplasm) (etec_DMSOR2pp)
   2-Demethylmenaquinol 8 [c etec] + Dimethyl sulfoxide [p etec] → H2O [p etec] + Dimethyl sulfide [p etec] + 2-Demethylmenaquinone 8 [c etec]
   Genes: torZ and ETEC_1906

498. Hydrogenase (Demethylmenaquinone-8: 2 protons) (periplasm) (etec_HYD3pp)
   2 H+ [c etec] + 2-Demethylmenaquinone 8 [c etec] + Hydrogen [c etec] → 2-Demethylmenaquinol 8 [c etec] + 2 H+ [p etec]
   Genes: (ETEC_1041 and ETEC_1042 and ETEC_1043) or (ETEC_3268 and ETEC_3269 and ETEC_3270 and ETEC_3271)

499. Fumarate reductase (etec_FRD3)
   2-Demethylmenaquinol 8 + Fumarate → Succinate + 2-Demethylmenaquinone 8  (c etec)
   Genes: ETEC_4500 and ETEC_4501 and ETEC_4502 and ETEC_4503

500. NADH dehydrogenase (demethylmenaquinone-8 & 3 protons) (periplasm) (etec_NADH18pp)
   4 H+ [c etec] + Nicotinamide adenine dinucleotide - reduced [c etec] + 2-Demethylmenaquinone 8 [c etec] → 2-Demethylmenaquinol 8 [c etec] + Nicotinamide adenine dinucleotide [c etec] + 3 H+ [p etec]
   Genes: ETEC_2411 and ETEC_2412 and ETEC_2413 and ETEC_2414 and ETEC_2415 and ETEC_2416 and ETEC_2417 and ETEC_2418 and ETEC_2419 and ETEC_2420 and ETEC_2421 and ETEC_2422 and ETEC_2423

501. Trimethylamine N-oxide reductase (demethylmenaquinol 8) (etec_TMAOR2)
   H+ + 2-Demethylmenaquinol 8 + Trimethylamine N-oxide → H2O + 2-Demethylmenaquinone 8 + Trimethylamine  (c etec)
   Genes: ETEC_0962 and ETEC_0963 and ETEC_0964

502. NADH dehydrogenase (demethylmenaquinone-8 & 0 protons) (etec_NADH9)
   H+ + Nicotinamide adenine dinucleotide - reduced + 2-Demethylmenaquinone 8 → 2-Demethylmenaquinol 8 + Nicotinamide adenine dinucleotide  (c etec)
   Genes: ETEC_1174

503. Trimethylamine N-oxide reductase (demethylmenaquinol 8) (periplasm) (etec_TMAOR2pp)
   2-Demethylmenaquinol 8 [c etec] + H+ [p etec] + Trimethylamine N-oxide [p etec] → H2O [p etec] + 2-Demethylmenaquinone 8 [c etec] + Trimethylamine [p etec]
   Genes: (ETEC_1065 and ETEC_1066) or (torZ and ETEC_1906)

504. NADPH Quinone Reductase (2-Demethylmenaquinone-8) (etec_NADPHQR4)
   H+ + Nicotinamide adenine dinucleotide phosphate - reduced + 2-Demethylmenaquinone 8 → 2-Demethylmenaquinol 8 + Nicotinamide adenine dinucleotide phosphate  (c etec)
   Genes: ETEC_3300

505. S-adenosylmethione:2-demethylmenaquinone methyltransferase (etec_AMMQT8_2)
   S-Adenosyl-L-methionine + 2-Demethylmenaquinone 8 → H+ + S-Adenosyl-L-homocysteine + Menaquinone 8  (c etec)
   Genes: ETEC_4110

506. L-Lactate dehydrogenase (menaquinone) (etec_L_LACD3)
   Menaquinone 8 + L-Lactate → Menaquinol 8 + Pyruvate  (c etec)
   Genes: ETEC_3848 or (ETEC_0363 and ETEC_0364 and ETEC_0365)

507. Nitrate reductase (Menaquinol-8) (periplasm) (etec_NO3R2pp)
   2 H+ [c etec] + Menaquinol 8 [c etec] + Nitrate [c etec] → H2O [c etec] + 2 H+ [p etec] + Menaquinone 8 [c etec] + Nitrite [c etec]
   Genes: (ETEC_1536 and ETEC_1537 and ETEC_1332 and ETEC_1331) or (ETEC_1331 and ETEC_1332 and ETEC_1333 and ETEC_1334)

508. Malate dehydrogenase (menaquinone 8 as acceptor) (etec_MDH3)
   Menaquinone 8 + L-Malate → Menaquinol 8 + Oxaloacetate  (c etec)
   Genes: ETEC_2344

509. Nitrite Reductase (Menaquinole-8, periplasm) (etec_NTRIR4pp)
   3 Menaquinol 8 [c etec] + 2 H+ [p etec] + Nitrite [p etec] → 2 H2O [p etec] + Ammonium [p etec] + 3 Menaquinone 8 [c etec]
   Genes: ETEC_4380 and ETEC_4381 and ETEC_4382 and ETEC_4383

510. NADH dehydrogenase (menaquinone-8 & 0 protons) (etec_NADH10)
   H+ + Nicotinamide adenine dinucleotide - reduced + Menaquinone 8 → Menaquinol 8 + Nicotinamide adenine dinucleotide  (c etec)
   Genes: ETEC_1174

511. Quinol monooxygenase (menaquinol 8) (etec_QMO3)
   Menaquinol 8 + 2 O2 → 2 H+ + Menaquinone 8 + 2 Superoxide anion  (c etec)
   Genes: ETEC_3301

512. NADH dehydrogenase (menaquinone-8 & 3 protons) (periplasm) (etec_NADH17pp)
   4 H+ [c etec] + Nicotinamide adenine dinucleotide - reduced [c etec] + Menaquinone 8 [c etec] → Menaquinol 8 [c etec] + Nicotinamide adenine dinucleotide [c etec] + 3 H+ [p etec]
   Genes: ETEC_2411 and ETEC_2412 and ETEC_2413 and ETEC_2414 and ETEC_2415 and ETEC_2416 and ETEC_2417 and ETEC_2418 and ETEC_2419 and ETEC_2420 and ETEC_2421 and ETEC_2422 and ETEC_2423

513. Trimethylamine N-oxide reductase (menaquinol 8) (etec_TMAOR1)
   H+ + Menaquinol 8 + Trimethylamine N-oxide → H2O + Menaquinone 8 + Trimethylamine  (c etec)
   Genes: ETEC_0962 and ETEC_0963 and ETEC_0964

514. NADPH Quinone Reductase (Menaquinone-8) (etec_NADPHQR3)
   H+ + Nicotinamide adenine dinucleotide phosphate - reduced + Menaquinone 8 → Nicotinamide adenine dinucleotide phosphate + Menaquinol 8  (c etec)
   Genes: ETEC_3300

515. Trimethylamine N-oxide reductase (menaquinol 8) (periplasm) (etec_TMAOR1pp)
   Menaquinol 8 [c etec] + H+ [p etec] + Trimethylamine N-oxide [p etec] → H2O [p etec] + Menaquinone 8 [c etec] + Trimethylamine [p etec]
   Genes: (ETEC_1065 and ETEC_1066) or (torZ and ETEC_1906)

516. Trimethylamine transport via diffusion (extracellular to periplasm) (etec_TMAtex)
   trimethylamine [extracellular space] ⇌ Trimethylamine [p etec]
   Genes: ETEC_0264 or ETEC_0997 or ETEC_1451 or ETEC_2349

517. Superoxide dismutase (etec_SPODM)
   2 H+ + 2 Superoxide anion → O2 + Hydrogen peroxide  (c etec)
   Genes: ETEC_4178 or ETEC_1691 Closed in the default model.

518. Citrate synthase (etec_CS)
   H2O + Acetyl-CoA + Oxaloacetate → Coenzyme A + H+ + Citrate  (c etec)
   Genes: ETEC_0731

519. Citrate lyase (etec_CITL)
   Citrate → Acetate + Oxaloacetate  (c etec)
   Genes: (ETEC_0644 and ETEC_0645 and citD) and ETEC_0643

520. 2-methylcitrate synthase (etec_MCITS)
   H2O + Propanoyl-CoA + Oxaloacetate → Coenzyme A + H+ + 2-Methylcitrate  (c etec)
   Genes: ETEC_0389

521. 2-methylcitrate dehydratase (etec_MCITD)
   2-Methylcitrate → H2O + Cis-2-Methylaconitate  (c etec)
   Genes: ETEC_0390

522. 2-methylisocitrate dehydratase (etec_MICITDr)
   H2O + Cis-2-Methylaconitate ⇌ Methylisocitrate  (c etec)
   Genes: ETEC_0114

523. Malate dehydrogenase (etec_MDH)
   Nicotinamide adenine dinucleotide + L-Malate ⇌ H+ + Nicotinamide adenine dinucleotide - reduced + Oxaloacetate  (c etec)
   Genes: ETEC_3497

524. Malate oxidase (etec_MOX)
   O2 + L-Malate ⇌ Hydrogen peroxide + Oxaloacetate  (c etec)

525. Oxaloacetate decarboxylase (etec_OAADC)
   H+ + Oxaloacetate → CO2 + Pyruvate  (c etec)
   Genes: ETEC_1883

526. Pyruvate formate lyase (etec_PFL)
   Coenzyme A + Pyruvate → Acetyl-CoA + Formate  (c etec)
   Genes: (ETEC_0970 and ETEC_0971) or (ETEC_0970 and ETEC_3382) or (ETEC_4219 and ETEC_4220) or ((ETEC_0970 and ETEC_0971) and ETEC_2792)

527. Acetyl-CoA:butyrate-CoA transferase (etec_BUTCT)
   Acetyl-CoA + Butyrate (n-C4:0) → Acetate + Butanoyl-CoA  (c etec)
   Genes: ETEC_2355 and ETEC_2356

528. Glucosamine-1-phosphate N-acetyltransferase (etec_G1PACT)
   Acetyl-CoA + D-Glucosamine 1-phosphate → Coenzyme A + H+ + N-Acetyl-D-glucosamine 1-phosphate  (c etec)
   Genes: ETEC_4021

529. UDP-N-acetylglucosamine diphosphorylase (etec_UAGDP)
   H+ + UTP + N-Acetyl-D-glucosamine 1-phosphate → Diphosphate + UDP-N-acetyl-D-glucosamine  (c etec)
   Genes: ETEC_4021

530. UDP-N-acetylglucosamine:undecaprenylphosphate N-acetylglucosamine -1-phosphate transferase (etec_ACGAMT)
   UDP-N-acetyl-D-glucosamine + Undecaprenyl phosphate → UMP + Undecaprenyl diphospho N-acetyl-glucosamine  (c etec)
   Genes: ETEC_4066

531. 5'-nucleotidase (UMP) (etec_NTD2)
   H2O + UMP → Phosphate + Uridine  (c etec)
   Genes: ETEC_2935 or ETEC_4674

532. Pyrimidine-nucleoside phosphorylase (uracil) (etec_PYNP2r)
   Phosphate + Uridine ⇌ Uracil + Alpha-D-Ribose 1-phosphate  (c etec)
   Genes: ETEC_4108

533. Purine-nucleoside phosphorylase (Guanosine) (etec_PUNP3)
   Phosphate + Guanosine ⇌ Guanine + Alpha-D-Ribose 1-phosphate  (c etec)
   Genes: ETEC_2519 or ETEC_4740

534. Guanine deaminase (etec_GUAD)
   H+ + H2O + Guanine → Ammonium + Xanthine  (c etec)
   Genes: ETEC_3077

535. Xanthine dehydrogenase (etec_XAND)
   H2O + Nicotinamide adenine dinucleotide + Xanthine → H+ + Nicotinamide adenine dinucleotide - reduced + Urate  (c etec)
   Genes: ETEC_3060 and ETEC_3061 and ETEC_3062

536. Uricase (etec_URIC)
   2 H2O + O2 + Urate → CO2 + Hydrogen peroxide + Allantoin  (c etec)

537. Allantoinase (etec_ALLTN)
   H2O + Allantoin → H+ + Allantoate  (c etec)
   Genes: ETEC_0564

538. Allantoate amidohydrolase (etec_ALLTAMH)
   2 H+ + 2 H2O + Allantoate → 2 Ammonium + CO2 + (-)-Ureidoglycolate  (c etec)
   Genes: ETEC_0568

539. Ureidoglycolate hydrolase (etec_UGLYCH)
   2 H+ + H2O + (-)-Ureidoglycolate → 2 Ammonium + CO2 + Glyoxylate  (c etec)
   Genes: ETEC_0558

540. Glycolate dehydrogenase (NAD) (etec_GLYCLTDx)
   H+ + Nicotinamide adenine dinucleotide - reduced + Glyoxylate → Nicotinamide adenine dinucleotide + Glycolate  (c etec)
   Genes: ETEC_3797 or ETEC_1098

541. Glycolate transport via proton symport, reversible (periplasm) (etec_GLYCLTt2rpp)
   H+ [p etec] + Glycolate [p etec] ⇌ H+ [c etec] + Glycolate [c etec]
   Genes: ETEC_3242

542. Glycolate oxidase (etec_GLYCTO2)
   Ubiquinone-8 + Glycolate → Ubiquinol-8 + Glyoxylate  (c etec)
   Genes: ETEC_3247 and ETEC_3245 and ETEC_3246

543. Glycolate dehydrogenase (NADP) (etec_GLYCLTDy)
   H+ + Nicotinamide adenine dinucleotide phosphate - reduced + Glyoxylate → Nicotinamide adenine dinucleotide phosphate + Glycolate  (c etec)
   Genes: ETEC_1098 or ETEC_3797